Alanine and aspartate metabolism in Acinetobacter baumannii 48055
Subsystem of AGORA2 Acinetobacter baumannii 48055, a genome-scale metabolic model of Acinetobacter baumannii 48055, version 2.01. It holds 10 reactions and 18 genes.

1. Alanine Racemase (ALAR), EC 5.1.1.1
   L-alanine <-> D-alanine  (cytosol)
   Genes: 1293574.3.75.peg or 1293574.3.1834.peg

2. D-alanine--D-alanine ligase (EC 6.3.2.4) (ALAALA)
   2 D-alanine + ATP -> ADP + D-Alanyl-D-alanine + proton + hydrogenphosphate  (cytosol)

3. D-Amino acid dehydrogenase (DAAD), EC 1.4.99.1
   D-alanine + Flavin adenine dinucleotide oxidized + Water -> Flavin adenine dinucleotide reduced + Ammonium + Pyruvate  (cytosol)
   Genes: H670_RS0109355 or H670_RS0108540

4. ala-L[c]:3-oxopropanoate aminotransferase (L_ALAOPAT), EC 2.6.1.18
   2-methyl-3-oxopropanoate + L-alanine <-> (S)-3-aminoisobutyric acid + Pyruvate  (cytosol)
   Genes: H670_RS0107785

5. Argininosuccinate Lyase (ARGSL), EC 4.3.2.1
   N(omega)-(L-Arginino)succinate <-> L-arginine + Fumarate  (cytosol)
   Genes: 1293574.3.3067_26.peg or 1293574.3.496_25.peg

6. Argininosuccinate Synthase (ARGSS), EC 6.3.4.5
   L-aspartate + ATP + L-citrulline -> AMP + N(omega)-(L-Arginino)succinate + proton + Diphosphate  (cytosol)
   Genes: 1293574.3.1543_23.peg

7. Asparagine Synthase (Glutamine-Hydrolysing) (ASNS1), EC 6.3.5.4
   L-aspartate + ATP + L-glutamine + Water -> AMP + L-asparagine + L-glutamate + proton + Diphosphate  (cytosol)

8. L-Asparagine Amidohydrolase / Cyanoamino Acid Metabolism / Nitrogen Metabolism Ec:3.5.1.1 Ec:3.5.1.38 (r0127)
   L-asparagine + Water -> L-aspartate + Ammonium  (cytosol)
   Genes: 1293574.3.2751_15.peg or 1293574.3.930_16.peg

9. L-aspartase (ASPT), EC 4.3.1.1
   L-aspartate -> Fumarate + Ammonium  (cytosol)
   Genes: H670_RS0117555

10. Aspartate Transaminase (ASPTA), EC 2.6.1.1
   2-Oxoglutarate + L-aspartate <-> L-glutamate + Oxaloacetate  (cytosol)
   Genes: 1293574.3.1102.peg or 1293574.3.1167.peg or 1293574.3.1680.peg or 1293574.3.2140.peg or 1293574.3.2880.peg or 1293574.3.3312.peg or 1293574.3.652.peg